NL_bin_18_pep (JianfengLiu1/Biohydrogen_GEMs_iMeta): Cofactor and Prosthetic Group Biosynthesis
Organism: an organism or community that the file does not name
78 reactions and 44 genes.
The model file names no subsystems; reactions are grouped by the subsystem or pathway that their identifiers have in BiGG, VMH, KEGG or MetaCyc, so a group may be only a fragment of its pathway.

reaction | equation | compartment | EC | gene rule | PMID
4-amino-4-deoxychorismate synthase | Chorismate + L-Glutamine -> 4-amino-4-deoxychorismate + L-Glutamate | cytosol | 2.6.1.85 | NL_bin_18_GM000712 | -
4-aminobenzoate synthase | 4-amino-4-deoxychorismate -> 4-Aminobenzoate + H+ + Pyruvate | cytosol | 4.1.3.38 | - | -
Dihydropteroate synthase | 4-Aminobenzoate + 6-hydroxymethyl-dihydropterin pyrophosphate -> Dihydropteroate + Diphosphate | cytosol | 2.5.1.15 | NL_bin_18_GM000090 | -
Dihydrofolate synthase | ATP + Dihydropteroate + L-Glutamate -> ADP + 7,8-Dihydrofolate + H+ + Phosphate | cytosol | 6.3.2.12, 6.3.2.17 | NL_bin_18_GM001180 | -
Dihydrofolate reductase | 7,8-Dihydrofolate + H+ + NADPH <-> NADP+ + 5,6,7,8-Tetrahydrofolate | cytosol | 1.5.1.3 | NL_bin_18_GM000090 | -
1-deoxy-D-xylulose 5-phosphate synthase | Glyceraldehyde 3-phosphate + H+ + Pyruvate -> CO2 + 1-deoxy-D-xylulose 5-phosphate | cytosol | 2.2.1.7 | - | -
1-deoxy-D-xylulose reductoisomerase | 1-deoxy-D-xylulose 5-phosphate + H+ + NADPH -> 2-C-methyl-D-erythritol 4-phosphate + NADP+ | cytosol | 1.1.1.267 | NL_bin_18_GM000249 | -
2-C-methyl-D-erythritol 4-phosphate cytidylyltransferase | 2-C-methyl-D-erythritol 4-phosphate + CTP + H+ -> 4-(cytidine 5'-diphospho)-2-C-methyl-D-erythritol + Diphosphate | cytosol | 2.7.7.60 | - | -
4-(cytidine 5'-diphospho)-2-C-methyl-D-erythritol kinase | 4-(cytidine 5'-diphospho)-2-C-methyl-D-erythritol + ATP -> 2-phospho-4-(cytidine 5'-diphospho)-2-C-methyl-D-erythritol + ADP + H+ | cytosol | 2.7.1.148 | NL_bin_18_GM001411 | -
2-C-methyl-D-erythritol 2,4-cyclodiphosphate synthase | 2-phospho-4-(cytidine 5'-diphospho)-2-C-methyl-D-erythritol -> 2-C-methyl-D-erythritol 2,4-cyclodiphosphate + CMP | cytosol | 4.6.1.12 | NL_bin_18_GM001168 | -
2C-methyl-D-erythritol 2,4 cyclodiphosphate dehydratase | 2-C-methyl-D-erythritol 2,4-cyclodiphosphate + NADH -> 1-hydroxy-2-methyl-2-(E)-butenyl 4-diphosphate + H2O + NAD+ | cytosol | - | NL_bin_18_GM000251 | -
1-hydroxy-2-methyl-2-(E)-butenyl 4-diphosphate reductase (dmpp) | 1-hydroxy-2-methyl-2-(E)-butenyl 4-diphosphate + H+ + NADH -> Dimethylallyl diphosphate + H2O + NAD+ | cytosol | 1.17.1.2 | NL_bin_18_GM001207 | -
Dimethylallyltranstransferase | Dimethylallyl diphosphate + Isopentenyl diphosphate -> Geranyl diphosphate + Diphosphate | cytosol | 2.5.1.1 | NL_bin_18_GM000116 | -
Geranyltranstransferase | Geranyl diphosphate + Isopentenyl diphosphate -> Farnesyl diphosphate + Diphosphate | cytosol | 2.5.1.10 | NL_bin_18_GM000116 | -
Octaprenyl pyrophosphate synthase | Farnesyl diphosphate + 5 Isopentenyl diphosphate -> All-trans-Octaprenyl diphosphate + 5 Diphosphate | cytosol | 2.5.1.90 | - | -
Undecaprenyl diphosphate synthase | Farnesyl diphosphate + 8 Isopentenyl diphosphate + H+ -> 8 Diphosphate + Undecaprenyl diphosphate | cytosol | 2.5.1.31 | NL_bin_18_GM000247 | -
Isopentenyl-diphosphate D-isomerase | Isopentenyl diphosphate <-> Dimethylallyl diphosphate | cytosol | 5.3.3.2 | NL_bin_18_GM001206 | -
1-hydroxy-2-methyl-2-(E)-butenyl 4-diphosphate reductase (ipdp) | 1-hydroxy-2-methyl-2-(E)-butenyl 4-diphosphate + H+ + NADH -> H2O + Isopentenyl diphosphate + NAD+ | cytosol | 1.17.1.2 | NL_bin_18_GM001207 | -
Thiazole phosphate synthesis | ATP + L-Cysteine + 1-deoxy-D-xylulose 5-phosphate + L-Tyrosine -> 4-Hydroxy-benzyl alcohol + 4-Methyl-5-(2-phosphoethyl)-thiazole + L-Alanine + AMP + CO2 + H2O + H+ + Diphosphate | cytosol | - | NL_bin_18_GM000903 | -
Thiamine-phosphate diphosphorylase | 2-Methyl-4-amino-5-hydroxymethylpyrimidine diphosphate + 4-Methyl-5-(2-phosphoethyl)-thiazole + H+ -> Diphosphate + Thiamin monophosphate | cytosol | 2.5.1.3 | NL_bin_18_GM000916 | -
Thiamine-phosphate kinase | ATP + Thiamin monophosphate -> ADP + Thiamine diphosphate | cytosol | 2.7.4.16 | - | -
Alanine transaminase | L-Alanine + Pyridoxal 5'-phosphate -> Pyridoxamine 5'-phosphate + Pyruvate | cytosol | - | NL_bin_18_GM001540 | -
Glutamyl-tRNA synthetase | ATP + L-Glutamate + TRNA (Glu) -> AMP + L-Glutamyl-tRNA(Glu) + Diphosphate | cytosol | 6.1.1.17, 6.1.1.24 | NL_bin_18_GM001169 | -
Glutamyl-tRNA reductase | L-Glutamyl-tRNA(Glu) + H+ + NADPH -> L-Glutamate 1-semialdehyde + NADP+ + TRNA (Glu) | cytosol | 1.2.1.70 | - | -
GSEALD | L-Glutamate 1-semialdehyde + H2O + NADP+ -> L-Glutamate + 2 H+ + NADPH | cytosol | - | - | -
O-Phospho-4-hydroxy-L-threonine:2-oxoglutarate aminotransferase | L-Glutamate + 2-Oxo-3-hydroxy-4-phosphobutanoate <-> 2-Oxoglutarate + O-Phospho-4-hydroxy-L-threonine | cytosol | 2.6.1.52 | NL_bin_18_GM000212 | -
Pyridoxal 5-phosphate synthase | Glyceraldehyde 3-phosphate + L-Glutamine + D-Ribulose 5-phosphate <-> L-Glutamate + 3 H2O + H+ + Phosphate + Pyridoxal 5'-phosphate | cytosol | 4.3.3.6 | NL_bin_18_GM001146 or (NL_bin_18_GM001145 and NL_bin_18_GM001146) | -
D-alanine transaminase | D-Alanine + Pyridoxal 5'-phosphate -> Pyridoxamine 5'-phosphate + Pyruvate | cytosol | - | NL_bin_18_GM001540 | -
Adenosyl cobinamide kinase | Adenosyl cobinamide + ATP -> Adenosyl cobinamide phosphate + ADP + H+ | cytosol | 2.7.1.156 | NL_bin_18_GM000370 | -
S-adenosylmethione:2-demthylmenaquinole methyltransferase (menaquinone 8) | 2-Demethylmenaquinol 8 + S-Adenosyl-L-methionine -> S-Adenosyl-L-homocysteine + H+ + Menaquinol 8 | cytosol | 2.1.1.163 | - | -
4-amino-2-methyl-5-phosphomethylpyrimidine synthetase | 5-amino-1-(5-phospho-D-ribosyl)imidazole + H2O + NAD+ -> 4-Amino-2-methyl-5-phosphomethylpyrimidine + 2 Formate + 3 H+ + NADH | cytosol | - | NL_bin_18_GM000190 | -
Phosphomethylpyrimidine kinase | 4-Amino-2-methyl-5-phosphomethylpyrimidine + ATP -> 2-Methyl-4-amino-5-hydroxymethylpyrimidine diphosphate + ADP | cytosol | 2.7.4.7 | NL_bin_18_GM000918 or NL_bin_18_GM001391 | -
Aspartate 1-decarboxylase | L-Aspartate + H+ -> Beta-Alanine + CO2 | cytosol | 4.1.1.11, 4.1.1.15 | NL_bin_18_GM000647 | -
Pantothenate synthase | Beta-Alanine + ATP + (R)-Pantoate -> AMP + H+ + (R)-Pantothenate + Diphosphate | cytosol | 6.3.2.1 | NL_bin_18_GM000646 | -
Pantothenate kinase | ATP + (R)-Pantothenate -> D-4'-Phosphopantothenate + ADP + H+ | cytosol | 2.7.1.33 | NL_bin_18_GM000301 | -
3,4-Dihydroxy-2-butanone-4-phosphate synthase | D-Ribulose 5-phosphate -> 3,4-dihydroxy-2-butanone 4-phosphate + Formate | cytosol | 4.1.99.12 | NL_bin_18_GM000679 | -
Riboflavin synthase | 4-(1-D-Ribitylamino)-5-aminouracil + 3,4-dihydroxy-2-butanone 4-phosphate -> 6,7-Dimethyl-8-(1-D-ribityl)lumazine + 2 H2O + Phosphate | cytosol | 2.5.1.78, 2.5.1.9 | NL_bin_18_GM000678 or NL_bin_18_GM000680 or (NL_bin_18_GM000678 and NL_bin_18_GM000680) | -
Riboflavin synthase | 2 6,7-Dimethyl-8-(1-D-ribityl)lumazine -> 4-(1-D-Ribitylamino)-5-aminouracil + Riboflavin C17H20N4O6 | cytosol | 2.5.1.9 | NL_bin_18_GM000678 or (NL_bin_18_GM000678 and NL_bin_18_GM000680) | -
Riboflavin kinase | ATP + Riboflavin C17H20N4O6 -> ADP + FMN C17H19N4O9P + H+ | cytosol | 2.7.1.26 | - | -
FMN adenylyltransferase | ATP + FMN C17H19N4O9P + H+ -> FAD + Diphosphate | cytosol | 2.7.7.2 | - | -
FMN reductase | FMN C17H19N4O9P + H+ + NADPH -> Reduced FMN + NADP+ | cytosol | 1.5.1.-, 1.5.1.38, 1.5.1.39 | - | -
Dihydroneopterin aldolase reversible | Dihydroneopterin <-> 6-hydroxymethyl dihydropterin + Glycolaldehyde | cytosol | 4.1.2.25 | NL_bin_18_GM001091 | -
6-hydroxymethyl-dihydropterin pyrophosphokinase | 6-hydroxymethyl dihydropterin + ATP -> 6-hydroxymethyl-dihydropterin pyrophosphate + AMP + H+ | cytosol | 2.7.6.3 | NL_bin_18_GM000091 | -
Erythrose 4-phosphate dehydrogenase | D-Erythrose 4-phosphate + H2O + NAD+ <-> 4-Phospho-D-erythronate + 2 H+ + NADH | cytosol | 1.2.1.72 | - | -
Erythronate 4-phosphate (4per) dehydrogenase | 4-Phospho-D-erythronate + NAD+ <-> H+ + NADH + 2-Oxo-3-hydroxy-4-phosphobutanoate | cytosol | 1.1.1.290 | NL_bin_18_GM001159 | -
GDP diphosphokinase | ATP + GDP -> AMP + H+ + Guanosine 3',5'-bis(diphosphate) | cytosol | 2.7.6.5 | NL_bin_18_GM000236 | -
Guanosine-3',5'-bis(diphosphate) 3'-diphosphatase | H2O + Guanosine 3',5'-bis(diphosphate) -> GDP + Diphosphate | cytosol | 3.1.7.2 | NL_bin_18_GM000236 | -
Glutathione oxidoreductase | Oxidized glutathione + H+ + NADPH <-> 2 Reduced glutathione + NADP+ | cytosol | 1.8.1.7 | NL_bin_18_GM001139 | -
GTP cyclohydrolase I | GTP + H2O -> 2-Amino-4-hydroxy-6-(erythro-1,2,3-trihydroxypropyl)dihydropteridine triphosphate + Formate + H+ | cytosol | 3.5.4.16 | - | -
GTP cyclohydrolase II (25drapp) | GTP + 3 H2O -> 2,5-Diamino-6-(ribosylamino)-4-(3H)-pyrimidinone 5'-phosphate + Formate + 2 H+ + Diphosphate | cytosol | 3.5.4.25 | NL_bin_18_GM000679 | -
Diaminohydroxyphosphoribosylaminopryrimidine deaminase (25drapp) | 2,5-Diamino-6-(ribosylamino)-4-(3H)-pyrimidinone 5'-phosphate + H2O + H+ -> 5-Amino-6-(5'-phosphoribosylamino)uracil + Ammonium | cytosol | 3.5.4.26 | NL_bin_18_GM000681 | -
5-amino-6-(5-phosphoribosylamino)uracil reductase | 5-Amino-6-(5'-phosphoribosylamino)uracil + H+ + NADPH -> 5-Amino-6-(5'-phosphoribitylamino)uracil + NADP+ | cytosol | 1.1.1.193 | NL_bin_18_GM000681 | -
Pyrimidine phosphatase | 5-Amino-6-(5'-phosphoribitylamino)uracil + H2O -> 4-(1-D-Ribitylamino)-5-aminouracil + Phosphate | cytosol | 3.1.3.-, 3.1.3.104 | - | -
GTP diphosphokinase | ATP + GTP -> AMP + Guanosine 3'-diphosphate 5'-triphosphate + H+ | cytosol | 2.7.6.5 | NL_bin_18_GM000236 | -
Guanosine 3'-diphosphate 5'-triphosphate 3'-diphosphatase | Guanosine 3'-diphosphate 5'-triphosphate + H2O -> GTP + Diphosphate | cytosol | 3.1.7.2 | - | -
Hydroxyethylthiazole kinase | 4-Methyl-5-(2-hydroxyethyl)-thiazole + ATP -> 4-Methyl-5-(2-phosphoethyl)-thiazole + ADP + H+ | cytosol | 2.7.1.50 | NL_bin_18_GM000903 or NL_bin_18_GM000917 | -
Hydroxymethylpyrimidine kinase (ATP) | 4-Amino-5-hydroxymethyl-2-methylpyrimidine + ATP -> 4-Amino-2-methyl-5-phosphomethylpyrimidine + ADP + H+ | cytosol | 2.7.1.49 | NL_bin_18_GM000918 | -
L threonine kinase | ATP + L-Threonine -> ADP + H+ + L-Threonine O-3-phosphate | cytosol | 2.7.1.177 | NL_bin_18_GM000684 | -
3-methyl-2-oxobutanoate hydroxymethyltransferase | 3-Methyl-2-oxobutanoate + H2O + 5,10-Methylenetetrahydrofolate -> 2-Dehydropantoate + 5,6,7,8-Tetrahydrofolate | cytosol | 2.1.2.11 | NL_bin_18_GM000645 | -
2-dehydropantoate 2-reductase | 2-Dehydropantoate + H+ + NADPH -> NADP+ + (R)-Pantoate | cytosol | 1.1.1.169 | NL_bin_18_GM000860 | -
NAD kinase | ATP + NAD+ -> ADP + H+ + NADP+ | cytosol | 2.7.1.23 | NL_bin_18_GM000121 | -
NAD synthase (nh3) | ATP + Deamino-NAD+ + Ammonium -> AMP + H+ + NAD+ + Diphosphate | cytosol | 6.3.1.5, 6.3.5.1 | NL_bin_18_GM000198 | -
Nicotinamide-nucleotide adenylyltransferase | ATP + H+ + NMN -> NAD+ + Diphosphate | cytosol | 2.7.7.1, 2.7.7.18 | NL_bin_18_GM001357 | -
Nicotinamide-nucleotide amidase | H2O + NMN -> Ammonium + Nicotinate D-ribonucleotide | cytosol | 3.5.1.42 | NL_bin_18_GM000067 | -
Naphthoate synthase | O-Succinylbenzoyl-CoA -> CoA + 1,4-Dihydroxy-2-naphthoate | cytosol | 4.1.3.36 | - | -
PDBL_3 | Dihydroxyacetone phosphate + L-Glutamine + D-Ribulose 5-phosphate -> L-Glutamate + 3 H2O + H+ + Phosphate + Pyridoxal 5'-phosphate | cytosol | - | NL_bin_18_GM001145 and NL_bin_18_GM001146 | -
PDBL_4 | Dihydroxyacetone phosphate + L-Glutamine + Alpha-D-Ribose 5-phosphate -> L-Glutamate + 3 H2O + H+ + Phosphate + Pyridoxal 5'-phosphate | cytosol | - | NL_bin_18_GM001145 and NL_bin_18_GM001146 | -
Phosphopantothenoylcysteine decarboxylase | N-((R)-4-Phosphopantothenoyl)-L-cysteine + H+ -> CO2 + Pantetheine 4'-phosphate | cytosol | 4.1.1.36 | - | -
Pantetheine-phosphate adenylyltransferase | ATP + H+ + Pantetheine 4'-phosphate -> Dephospho-CoA + Diphosphate | cytosol | 2.7.7.3 | NL_bin_18_GM000265 | -
Dephospho-CoA kinase | ATP + Dephospho-CoA -> ADP + CoA + H+ | cytosol | 2.7.1.24 | NL_bin_18_GM001116 | -
L-aspartate oxidase | Ubiquinone-8 + L-Aspartate -> Iminoaspartate + Ubiquinol-8 + H+ | cytosol | - | - | -
Quinolinate synthase | Dihydroxyacetone phosphate + Iminoaspartate -> Quinolinate + 2 H2O + H+ + Phosphate | cytosol | 2.5.1.72 | - | -
Nicotinate-nucleotide diphosphorylase (carboxylating) | 2 H+ + 5-Phospho-alpha-D-ribose 1-diphosphate + Quinolinate -> CO2 + Nicotinate D-ribonucleotide + Diphosphate | cytosol | 2.4.2.19 | - | -
L-aspartate oxidase | L-Aspartate + Fumarate -> H+ + Iminoaspartate + Succinate | cytosol | 1.5.99 | - | -
Chorismate pyruvate lyase | Chorismate -> 4-Hydroxybenzoate + Pyruvate | cytosol | 4.1.3.40 | - | -
Pyridoxine 5'-phosphate oxidase (anaerboic | NAD+ + Pyridoxine 5'-phosphate -> H+ + NADH + Pyridoxal 5'-phosphate | cytosol | - | - | -
Isochorismate synthase | Chorismate <-> Isochorismate | cytosol | 5.4.4.2 | - | -
O-succinylbenzoate-CoA synthase | 2-Succinyl-6-hydroxy-2,4-cyclohexadiene-1-carboxylate -> H2O + O-Succinylbenzoate | cytosol | 4.2.1.113 | - | -